One subsystem of GCA_900447045.1 (dienerlab/2026_strain_course), a genome-scale metabolic model of an organism or community that the file does not name: 4 reactions and 2 genes.

- ATP + Nicotinamide ribonucleotide <=> PPi + NAD in the cytosol. ATP:nicotinamide-nucleotide adenylyltransferase (EC 2.7.7.18), encoded by UAWH01000005_1_425.
- ATP + Nicotinate ribonucleotide <=> PPi + Deamido-NAD in the cytosol. ATP:nicotinamide-nucleotide adenylyltransferase (EC 2.7.7.18), encoded by UAWH01000005_1_425.
- NH3 + ATP + Deamido-NAD => PPi + 2 H+ + NAD + AMP in the cytosol. deamido-NAD+:ammonia ligase (AMP-forming) (EC 6.3.5.1), encoded by UAWH01000005_1_880.
- H2O + ATP + L-Glutamine + Deamido-NAD => PPi + 2 H+ + NAD + AMP + L-Glutamate in the cytosol. Deamido-NAD+:L-glutamine amido-ligase (AMP-forming) (EC 6.3.5.1), encoded by UAWH01000005_1_880.

Genes: UAWH01000005_1_425, UAWH01000005_1_880

Subsystem: NAD de novo biosynthesis I (from aspartate)